One subsystem of SRR9220190.asm1 (Gibbons-Lab/2021_microbiome_course_data), a genome-scale metabolic model of an organism or community that the file does not name: 209 reactions and 199 genes (part 1 of 2).
The model file names no subsystems; reactions are grouped by the subsystem or pathway that their identifiers have in BiGG, VMH, KEGG or MetaCyc, so a group may be only a fragment of its pathway.

1. 2 hydroxy 3 methylbutanoate transport
   2 hydroxy 3 methyl butanoate [cytosol] + H+ [cytosol] => 2 hydroxy 3 methyl butanoate [extracellular space] + H+ [extracellular space]

2. 2 hydroxy 3 methylpentanoate transport
   2 hydroxy 3 methyl pentanoate [cytosol] + H+ [cytosol] => 2 hydroxy 3 methyl pentanoate [extracellular space] + H+ [extracellular space]

3. 2  hydroxymethyl phenol transport inout via proton symport
   2 Hydroxymethyl phenol [extracellular space] + H+ [extracellular space] <=> 2 Hydroxymethyl phenol [cytosol] + H+ [cytosol]

4. 2 Phosphoglycolate transport inout via proton symport
   2-Phosphoglycolate [extracellular space] + H+ [extracellular space] <=> 2-Phosphoglycolate [cytosol] + H+ [cytosol]

5. 3 methylbutanoic acid transport H symport
   3 methylbutanoic acid [cytosol] + H+ [cytosol] <=> 3 methylbutanoic acid [extracellular space] + H+ [extracellular space]

6. MNXR68734
   4-Hydroxy-benzyl alcohol [extracellular space] <=> 4-Hydroxy-benzyl alcohol [cytosol]

7. Trans-4-Hydroxy-L-proline transport (transport mechanism unknown - evidence from biolog data)
   Trans 4 Hydroxy L proline [extracellular space] <=> Trans 4 Hydroxy L proline [cytosol]

8. N-Acetyl-D-glucosamine transport via PEP:Pyr PTS
   N-Acetyl-D-glucosamine [extracellular space] + Phosphoenolpyruvate [cytosol] => N-Acetyl-D-glucosamine 6-phosphate [cytosol] + Pyruvate [cytosol]
   Genes: k141_52_14 or (k141_511_53 and k141_511_54) or (k141_511_53 and k141_511_54 and k141_71_43) or (k141_279_16 and k141_511_53 and k141_511_54 and k141_71_43)

9. Galactose transport via PTS
   D-Galactose [extracellular space] + Phosphoenolpyruvate [cytosol] <=> D-Galactose 6-phosphate [cytosol] + Pyruvate [cytosol]
   Genes: k141_369_18 and k141_511_53 and k141_511_54

10. Lactose transport via PEP:Pyr PTS
   Lactose [extracellular space] + Phosphoenolpyruvate [cytosol] <=> Lactose-6-phosphate [cytosol] + Pyruvate [cytosol]
   Genes: k141_369_18

11. Adenosine transport in via proton symport
   Adenosine [extracellular space] + H+ [extracellular space] => Adenosine [cytosol] + H+ [cytosol]
   Genes: k141_469_32

12. Dipeptide transport via ABC system ala-gln
   Ala-Gln [extracellular space] + ATP [cytosol] + H2O [cytosol] => ADP [cytosol] + Ala-Gln [cytosol] + H+ [cytosol] + Phosphate [cytosol]
   Genes: k141_80_25

13. Dipeptide transport via ABC system ala-gly
   L-alanylglycine [extracellular space] + ATP [cytosol] + H2O [cytosol] => ADP [cytosol] + L-alanylglycine [cytosol] + H+ [cytosol] + Phosphate [cytosol]
   Genes: k141_80_25

14. Dipeptide transport via ABC system ala-his
   Ala-His [extracellular space] + ATP [cytosol] + H2O [cytosol] => ADP [cytosol] + Ala-His [cytosol] + H+ [cytosol] + Phosphate [cytosol]
   Genes: k141_80_25

15. Dipeptide transport via ABC system ala-leu
   Ala-Leu [extracellular space] + ATP [cytosol] + H2O [cytosol] => ADP [cytosol] + Ala-Leu [cytosol] + H+ [cytosol] + Phosphate [cytosol]
   Genes: k141_80_25

16. Dipeptide transport via ABC system ala-thr
   Ala-L-Thr-L [extracellular space] + ATP [cytosol] + H2O [cytosol] => ADP [cytosol] + Ala-L-Thr-L [cytosol] + H+ [cytosol] + Phosphate [cytosol]
   Genes: k141_80_25

17. L-alanine transport via ABC system
   L-Alanine [extracellular space] + ATP [cytosol] + H2O [cytosol] => ADP [cytosol] + L-Alanine [cytosol] + H+ [cytosol] + Phosphate [cytosol]
   Genes: k141_511_34 or k141_511_35 or k141_717_10 or k141_859_23 or k141_859_24 or (k141_565_4 and k141_565_5 and k141_565_6 and k141_565_7)

18. Arbutin transport via PEPPyr PTS
   Arbutin [extracellular space] + Phosphoenolpyruvate [cytosol] => Arbutin 6-phosphate [cytosol] + Pyruvate [cytosol]
   Genes: (k141_511_53 and k141_511_54) or (k141_511_53 and k141_729_54) or (k141_511_53 and k141_511_54 and k141_52_14)

19. L-arabinose transport via ABC system, EC 3.6.3.17
   L-Arabinose [extracellular space] + ATP [cytosol] + H2O [cytosol] => ADP [cytosol] + L-Arabinose [cytosol] + H+ [cytosol] + Phosphate [cytosol]
   Genes: k141_565_25 and k141_81_39

20. L-arabinose transport via proton symport
   L-Arabinose [extracellular space] + H+ [extracellular space] => L-Arabinose [cytosol] + H+ [cytosol]
   Genes: k141_678_65 or k141_693_9

21. Arginineornithine antiporter
   L-Arginine [extracellular space] + L Ornithine [cytosol] <=> L-Arginine [cytosol] + L Ornithine [extracellular space]
   Genes: k141_512_10

22. L-ascorbate transport via PEP:Pyr PTS
   L-Ascorbate [extracellular space] + Phosphoenolpyruvate [cytosol] => L-ascorbate-6-phosphate [cytosol] + Pyruvate [cytosol]
   Genes: k141_486_2 and k141_511_53 and k141_511_54

23. L-aspartate transport via ABC system, EC 3.6.3.21
   L-Aspartate [extracellular space] + ATP [cytosol] + H2O [cytosol] => ADP [cytosol] + L-Aspartate [cytosol] + H+ [cytosol] + Phosphate [cytosol]
   Genes: k141_511_34 or k141_511_35 or k141_717_10 or k141_859_23 or k141_859_24 or (k141_717_10 and k141_717_11) or (k141_80_15 and k141_80_16 and k141_80_18)

24. L aspartate reversible transport via proton symport
   L-Aspartate [extracellular space] + H+ [extracellular space] => L-Aspartate [cytosol] + H+ [cytosol]
   Genes: k141_37_5

25. Beta Alanine transport in via proton symport
   Beta-Alanine [extracellular space] + H+ [extracellular space] => Beta-Alanine [cytosol] + H+ [cytosol]
   Genes: k141_52_46

26. Biotin ABC transporter
   ATP [cytosol] + Biotin [extracellular space] + H2O [cytosol] => ADP [cytosol] + Biotin [cytosol] + H+ [cytosol] + Phosphate [cytosol]
   Genes: k141_814_30 and k141_814_31 and k141_814_32

27. Cadmium transport out via ABC system, EC 3.6.3.3, 3.6.3.46
   ATP [cytosol] + Cadmium [cytosol] + H2O [cytosol] => ADP [cytosol] + Cadmium [extracellular space] + H+ [cytosol] + Phosphate [cytosol]
   Genes: k141_42_25 or k141_688_27 or k141_694_4

28. Cellobiose transport via ATP transporter
   ATP [cytosol] + Cellobiose [extracellular space] + H2O [cytosol] => ADP [cytosol] + Cellobiose [cytosol] + H+ [cytosol] + Phosphate [cytosol]
   Genes: k141_717_57

29. Choline sulfate transport in via ABC system
   ATP [cytosol] + Choline sulfate [extracellular space] + H2O [cytosol] => ADP [cytosol] + Choline sulfate [cytosol] + H+ [cytosol] + Phosphate [cytosol]
   Genes: k141_71_1 and k141_71_2 and k141_71_3 and k141_71_4

30. COAt
   CoA [extracellular space] <=> CoA [cytosol]

31. L-carnitine transport via ABC system
   ATP [cytosol] + L-Carnitine [extracellular space] + H2O [cytosol] => ADP [cytosol] + L-Carnitine [cytosol] + H+ [cytosol] + Phosphate [cytosol]
   Genes: (k141_144_18 and k141_71_4) or (k141_71_1 and k141_71_2 and k141_71_3 and k141_71_4)

32. L-cysteine transport via ABC system, EC 3.6.3.21
   ATP [cytosol] + L-Cysteine [extracellular space] + H2O [cytosol] => ADP [cytosol] + L-Cysteine [cytosol] + H+ [cytosol] + Phosphate [cytosol]
   Genes: k141_511_34 or k141_511_35 or k141_717_10 or k141_859_23 or k141_859_24 or (k141_511_35 and k141_717_10 and k141_859_25)

33. Cytidine transport in via proton symport
   Cytidine [extracellular space] + H+ [extracellular space] => Cytidine [cytosol] + H+ [cytosol]
   Genes: k141_469_32

34. Major Facilitator(MFS) TCDB:2.A.1.14.6
   Chloride [extracellular space] <=> Chloride [cytosol]
   Genes: k141_485_18

35. D-alanine transport via proton symport
   D-Alanine [extracellular space] + H+ [extracellular space] => D-Alanine [cytosol] + H+ [cytosol]
   Genes: k141_20_16 or k141_351_19 or k141_81_3

36. Dodecanoate transport via proton symport
   Dodecanoate (n-C12:0) [periplasm] + H+ [periplasm] => Dodecanoate (n-C12:0) [cytosol] + H+ [cytosol]

37. Dextrin transport in via proton symport
   Dextrin [extracellular space] + H+ [extracellular space] => Dextrin [cytosol] + H+ [cytosol]

38. Dihydroxyacetone transport via facilitated diffusion
   Dihydroxyacetone [extracellular space] <=> Dihydroxyacetone [cytosol]
   Genes: k141_182_29

39. Dipeptide transport via ABC system  ala asp
   Ala L asp L [extracellular space] + ATP [cytosol] + H2O [cytosol] => ADP [cytosol] + Ala L asp L [cytosol] + H+ [cytosol] + Phosphate [cytosol]
   Genes: k141_80_25 or (k141_817_16 and k141_817_17 and k141_817_18 and k141_817_20)

40. Dipeptide transport via ABC system  gly glu
   ATP [cytosol] + Gly glu L [extracellular space] + H2O [cytosol] => ADP [cytosol] + Gly glu L [cytosol] + H+ [cytosol] + Phosphate [cytosol]
   Genes: k141_80_25 or (k141_817_16 and k141_817_17 and k141_817_18 and k141_817_20)

41. Dipeptide transport via ABC system  met ala
   ATP [cytosol] + H2O [cytosol] + Met L ala L C8H16N2O3S [extracellular space] => ADP [cytosol] + H+ [cytosol] + Met L ala L C8H16N2O3S [cytosol] + Phosphate [cytosol]
   Genes: k141_80_25 or (k141_817_16 and k141_817_17 and k141_817_18 and k141_817_20)

42. Dipeptide transport via ABC system  gly asp
   ATP [cytosol] + Gly asp L [extracellular space] + H2O [cytosol] => ADP [cytosol] + Gly asp L [cytosol] + H+ [cytosol] + Phosphate [cytosol]
   Genes: k141_80_25 or (k141_817_16 and k141_817_17 and k141_817_18 and k141_817_20)

43. Dipeptide transport via ABC system  gly pro L
   ATP [cytosol] + Gly pro L C7H12N2O3 [extracellular space] + H2O [cytosol] => ADP [cytosol] + Gly pro L C7H12N2O3 [cytosol] + H+ [cytosol] + Phosphate [cytosol]
   Genes: k141_80_25 or (k141_817_16 and k141_817_17 and k141_817_18 and k141_817_20)

44. Dipeptide transport via ABC system  cgly
   ATP [cytosol] + Cys Gly [extracellular space] + H2O [cytosol] => ADP [cytosol] + Cys Gly [cytosol] + H+ [cytosol] + Phosphate [cytosol]
   Genes: k141_80_25 or (k141_817_16 and k141_817_17 and k141_817_18 and k141_817_20)

45. Dipeptide transport via ABC system  ala glu
   Ala L glu L [extracellular space] + ATP [cytosol] + H2O [cytosol] => ADP [cytosol] + Ala L glu L [cytosol] + H+ [cytosol] + Phosphate [cytosol]
   Genes: k141_80_25 or (k141_817_16 and k141_817_17 and k141_817_18 and k141_817_20)

46. Dipeptide transport via ABC system  gly asn
   ATP [cytosol] + Gly asn L [extracellular space] + H2O [cytosol] => ADP [cytosol] + Gly asn L [cytosol] + H+ [cytosol] + Phosphate [cytosol]
   Genes: k141_80_25 or (k141_817_16 and k141_817_17 and k141_817_18 and k141_817_20)

47. 5-Deoxy-D-ribose transport by diffusion
   5'-deoxyribose [cytosol] => 5'-deoxyribose [extracellular space]

48. D-serine transport via proton symport
   H+ [extracellular space] + D-Serine [extracellular space] => H+ [cytosol] + D-Serine [cytosol]
   Genes: k141_20_16 or k141_351_19 or k141_81_3

49. Iron (II) transport via ABC system
   ATP [cytosol] + Fe2+ [extracellular space] + H2O [cytosol] => ADP [cytosol] + Fe2+ [cytosol] + H+ [cytosol] + Phosphate [cytosol]
   Genes: k141_678_16 or k141_814_52 or k141_814_53 or k141_814_54 or k141_814_55 or (k141_463_6 and k141_463_8) or (k141_463_6 and k141_814_55) or (k141_678_16 and k141_678_17) or (k141_463_7 and k141_463_8 and k141_814_55)

50. Iron transport from ferric-dicitrate via ABC system
   ATP [cytosol] + Fe(III)dicitrate [extracellular space] + H2O [cytosol] => ADP [cytosol] + 2 Citrate [cytosol] + Iron (Fe3+) [cytosol] + H+ [cytosol] + Phosphate [cytosol]
   Genes: k141_463_6

51. Citrate transport via acetate antiport
   Acetate [extracellular space] + Citrate [cytosol] => Acetate [cytosol] + Citrate [extracellular space]
   Genes: k141_369_68

52. Citrate transport in via Mg complex
   Citrate [extracellular space] + H+ [extracellular space] + Magnesium [extracellular space] => Citrate [cytosol] + H+ [cytosol] + Magnesium [cytosol]
   Genes: k141_279_36

53. Magnesium transport in/out via permease (no H+)
   Magnesium [cytosol] <=> Magnesium [extracellular space]
   Genes: k141_200_7 or k141_678_22 or k141_678_48 or k141_71_24 or k141_733_1 or k141_73_22 or k141_7_18

54. Isocitrate transport in via Mg complex
   H+ [extracellular space] + Isocitrate [extracellular space] + Magnesium [extracellular space] => H+ [cytosol] + Isocitrate [cytosol] + Magnesium [cytosol]
   Genes: k141_279_36

55. Magnesium transport via ABC system, EC 3.6.3.2
   ATP [cytosol] + H2O [cytosol] + Magnesium [extracellular space] => ADP [cytosol] + H+ [cytosol] + Magnesium [cytosol] + Phosphate [cytosol]
   Genes: k141_52_39 or k141_71_24

56. Citrate transport in via Mn complex
   Citrate [extracellular space] + H+ [extracellular space] + Manganese [extracellular space] => Citrate [cytosol] + H+ [cytosol] + Manganese [cytosol]
   Genes: k141_279_36

57. Mn2t
   2 H+ [extracellular space] + Manganese [cytosol] => 2 H+ [cytosol] + Manganese [extracellular space]
   Genes: k141_729_45

58. Manganese transport via ABC system, EC 3.6.3.35
   ATP [cytosol] + H2O [cytosol] + Manganese [extracellular space] => ADP [cytosol] + H+ [cytosol] + Manganese [cytosol] + Phosphate [cytosol]
   Genes: k141_283_19 or (k141_20_14 and k141_20_15) or (k141_20_13 and k141_20_14 and k141_20_15) or (k141_20_13 and k141_20_14 and k141_400_3) or (k141_20_14 and k141_20_15 and k141_400_2)

59. Manganese transport in via proton symport
   H+ [extracellular space] + Manganese [extracellular space] => H+ [cytosol] + Manganese [cytosol]
   Genes: k141_729_45

60. Citrate transport in via Ni complex
   Citrate [extracellular space] + H+ [extracellular space] + Nickel [extracellular space] => Citrate [cytosol] + H+ [cytosol] + Nickel [cytosol]
   Genes: k141_279_36

61. Nickel transport in/out via permease(noH+)
   Nickel [cytosol] <=> Nickel [extracellular space]

62. Nickel transport via ABC system, EC 3.6.3.24
   ATP [cytosol] + H2O [cytosol] + Nickel [extracellular space] => ADP [cytosol] + H+ [cytosol] + Nickel [cytosol] + Phosphate [cytosol]
   Genes: k141_200_11 or k141_52_41 or k141_814_43

63. Citrate transport in via Co complex
   Citrate [extracellular space] + Co2+ [extracellular space] + H+ [extracellular space] => Citrate [cytosol] + Co2+ [cytosol] + H+ [cytosol]
   Genes: k141_279_36

64. Cobalt (Co+2) transport via diffusion (extracellular to cytoplasm)
   Co2+ [cytosol] <=> Co2+ [extracellular space]
   Genes: k141_200_7 or k141_71_24 or k141_733_1 or k141_73_22 or k141_7_18

65. Cobalt transport via ABC system
   ATP [cytosol] + Co2+ [extracellular space] + H2O [cytosol] => ADP [cytosol] + Co2+ [cytosol] + H+ [cytosol] + Phosphate [cytosol]
   Genes: k141_200_11 or k141_486_34 or k141_814_31 or (k141_814_30 and k141_814_31 and k141_814_32)

66. Citrate transport in via Ca complex
   Calcium [extracellular space] + Citrate [extracellular space] + H+ [extracellular space] => Calcium [cytosol] + Citrate [cytosol] + H+ [cytosol]
   Genes: k141_279_36

67. Calcium efflux  via ABC system, EC 3.6.3.8
   ATP [cytosol] + Calcium [cytosol] + H2O [cytosol] => ADP [cytosol] + Calcium [extracellular space] + H+ [cytosol] + Phosphate [cytosol]
   Genes: k141_61_5 or k141_693_16 or k141_71_7

68. Citrate transport in via Zn complex
   Citrate [extracellular space] + H+ [extracellular space] + Zinc [extracellular space] => Citrate [cytosol] + H+ [cytosol] + Zinc [cytosol]
   Genes: k141_279_36

69. Iron  III  dicitrate transport via ABC system
   ATP [cytosol] + 2 Citrate [extracellular space] + Iron (Fe3+) [extracellular space] + H2O [cytosol] => ADP [cytosol] + 2 Citrate [cytosol] + Iron (Fe3+) [cytosol] + H+ [cytosol] + Phosphate [cytosol]
   Genes: k141_325_28 or k141_463_6 or k141_51_9 or k141_814_52

70. Iron (III) transport via ABC system, EC 3.6.3.30
   ATP [cytosol] + Iron (Fe3+) [extracellular space] + H2O [cytosol] => ADP [cytosol] + Iron (Fe3+) [cytosol] + H+ [cytosol] + Phosphate [cytosol]
   Genes: k141_20_15 or k141_279_21 or k141_400_3 or k141_463_7 or k141_486_26 or k141_51_9 or k141_814_52 or (k141_20_15 and k141_463_7) or (k141_20_15 and k141_814_52) or (k141_279_21 and k141_463_7) or (k141_279_21 and k141_814_52) or (k141_400_3 and k141_463_7) or (k141_400_3 and k141_814_52) or (k141_463_6 and k141_463_8) or (k141_463_7 and k141_717_57)

71. D-fructose transport via PEP:Pyr PTS
   D-Fructose [extracellular space] + Phosphoenolpyruvate [cytosol] => D-Fructose 1-phosphate [cytosol] + Pyruvate [cytosol]
   Genes: k141_485_15 or k141_7_34 or (k141_49_3 and k141_49_4) or (k141_60_4 and k141_60_5) or (k141_71_59 and k141_71_60) or (k141_464_8 and k141_492_10 and k141_492_9) or (k141_485_15 and k141_511_53 and k141_511_54) or (k141_492_10 and k141_492_8 and k141_492_9) or (k141_492_9 and k141_7_32 and k141_7_34) or (k141_511_53 and k141_511_54 and k141_7_32) or (k141_511_53 and k141_511_54 and k141_7_33) or (k141_511_53 and k141_511_54 and k141_7_34) or (k141_464_7 and k141_464_8 and k141_492_10 and k141_492_9) or (k141_464_10 and k141_464_7 and k141_464_8 and k141_464_9 and k141_511_53 and k141_511_54)

72. Fumarate reversible transport via symport
   Fumarate [extracellular space] + H+ [extracellular space] => Fumarate [cytosol] + H+ [cytosol]
   Genes: k141_565_35

73. D-galactonate transport via proton symport, reversible
   D-Galactonate [extracellular space] + H+ [extracellular space] => D-Galactonate [cytosol] + H+ [cytosol]
   Genes: k141_469_12

74. Galactarate transport in via proton symport
   D Galactarate [extracellular space] + H+ [extracellular space] => D Galactarate [cytosol] + H+ [cytosol]
   Genes: k141_469_12

75. Galactomannan transport via ABC system
   ATP [cytosol] + Galactomannan(n=4 repeat units mannose, alpha-1,4 man) [extracellular space] + H2O [cytosol] => ADP [cytosol] + Galactomannan(n=4 repeat units mannose, alpha-1,4 man) [cytosol] + H+ [cytosol] + Phosphate [cytosol]
   Genes: k141_817_15 and k141_817_16 and k141_817_17 and k141_817_18 and k141_817_20

76. Galactomannan transport via ABC system
   ATP [cytosol] + Galactomannan(n=6 repeat units mannose, alpha-1,4 man) [extracellular space] + H2O [cytosol] => ADP [cytosol] + Galactomannan(n=6 repeat units mannose, alpha-1,4 man) [cytosol] + H+ [cytosol] + Phosphate [cytosol]
   Genes: k141_817_15 and k141_817_16 and k141_817_17 and k141_817_18 and k141_817_20

77. Galactitol transport via PEP:Pyr PTS
   Galactitol [extracellular space] + Phosphoenolpyruvate [cytosol] => Galactitol 1-phosphate [cytosol] + Pyruvate [cytosol]
   Genes: (k141_24_13 and k141_688_11) or (k141_511_53 and k141_511_54) or (k141_24_13 and k141_688_11 and k141_688_13) or (k141_24_25 and k141_688_11 and k141_688_13) or (k141_24_13 and k141_511_53 and k141_511_54 and k141_688_11)

78. D-galacturonate transport via proton symport, reversible
   D-Galacturonate [extracellular space] + H+ [extracellular space] => D-Galacturonate [cytosol] + H+ [cytosol]
   Genes: k141_469_12

79. D-galactose transport via ABC system, EC 3.6.3.17
   ATP [cytosol] + D-Galactose [extracellular space] + H2O [cytosol] => ADP [cytosol] + D-Galactose [cytosol] + H+ [cytosol] + Phosphate [cytosol]
   Genes: k141_144_20

80. D galactose transport in via proton symport
   D-Galactose [extracellular space] + H+ [extracellular space] => D-Galactose [cytosol] + H+ [cytosol]
   Genes: k141_678_65

81. D-glucosamine transport via PEP:Pyr PTS
   D-Glucosamine [extracellular space] + Phosphoenolpyruvate [cytosol] => D-Glucosamine 6-phosphate [cytosol] + Pyruvate [cytosol]
   Genes: k141_351_9 or k141_52_14 or (k141_511_53 and k141_511_54) or (k141_511_53 and k141_511_54 and k141_71_43)

82. D gluconate transport via proton symport
   D Gluconate [extracellular space] + H+ [extracellular space] => D Gluconate [cytosol] + H+ [cytosol]

83. D-glucuronate transport via proton symport, reversible
   D-Glucuronate [extracellular space] + H+ [extracellular space] => D-Glucuronate [cytosol] + H+ [cytosol]
   Genes: k141_469_12 or k141_52_8

84. D-glucose transport via ABC system, EC 3.6.3.17
   ATP [cytosol] + D-Glucose [extracellular space] + H2O [cytosol] => ADP [cytosol] + D-Glucose [cytosol] + H+ [cytosol] + Phosphate [cytosol]
   Genes: k141_144_20 or k141_693_8 or (k141_144_20 and k141_144_21 and k141_492_1) or (k141_492_1 and k141_693_8 and k141_693_9)

85. D-glucose transport via PEP:Pyr PTS
   D-Glucose [extracellular space] + Phosphoenolpyruvate [cytosol] => D-Glucose 6-phosphate [cytosol] + Pyruvate [cytosol]
   Genes: k141_279_16 or k141_52_14 or k141_688_90 or (k141_52_4 and k141_852_63) or (k141_511_53 and k141_511_54 and k141_71_43) or (k141_511_53 and k141_511_54 and k141_7_32) or (k141_511_53 and k141_511_54 and k141_7_33) or (k141_511_53 and k141_511_54 and k141_7_34) or (k141_511_53 and k141_511_54 and k141_52_5 and k141_71_43) or (k141_511_53 and k141_511_54 and k141_71_43 and k141_852_7)

86. L-glutamine transport via ABC system, EC 3.6.3.21
   ATP [cytosol] + L-Glutamine [extracellular space] + H2O [cytosol] => ADP [cytosol] + L-Glutamine [cytosol] + H+ [cytosol] + Phosphate [cytosol]
   Genes: k141_295_26 or k141_511_34 or k141_511_35 or k141_524_18 or k141_717_10 or k141_859_23 or k141_859_24 or (k141_283_16 and k141_283_17) or (k141_717_10 and k141_80_15) or (k141_80_15 and k141_80_16 and k141_80_17 and k141_80_18)

87. Glucan transport via ATP transporter
   ATP [cytosol] + Beta-1,3/1,4-glucan (Barley, n=6, Glc beta1->3,4 Glc) [extracellular space] + H2O [cytosol] => ADP [cytosol] + Beta-1,3/1,4-glucan (Barley, n=6, Glc beta1->3,4 Glc) [cytosol] + H+ [cytosol] + Phosphate [cytosol]

88. Glucan transport via ATP transporter
   ATP [cytosol] + Beta-1,3/1,4-glucan (Barley, n=4, Glc beta1->3,4 Glc) [extracellular space] + H2O [cytosol] => ADP [cytosol] + Beta-1,3/1,4-glucan (Barley, n=4, Glc beta1->3,4 Glc) [cytosol] + H+ [cytosol] + Phosphate [cytosol]

89. L-glutamate transport via ABC system, EC 3.6.3.21
   ATP [cytosol] + L-Glutamate [extracellular space] + H2O [cytosol] => ADP [cytosol] + L-Glutamate [cytosol] + H+ [cytosol] + Phosphate [cytosol]
   Genes: k141_511_34 or k141_511_35 or k141_717_10 or k141_859_23 or k141_859_24 or (k141_511_34 and k141_511_35) or (k141_717_10 and k141_717_11) or (k141_80_15 and k141_80_16 and k141_80_18)

90. L glutamate transport via proton symport  reversible
   L-Glutamate [extracellular space] + H+ [extracellular space] => L-Glutamate [cytosol] + H+ [cytosol]
   Genes: k141_37_5

91. Na+/glutamate symport
   L-Glutamate [extracellular space] + Sodium [extracellular space] => L-Glutamate [cytosol] + Sodium [cytosol]
   Genes: k141_37_5 or k141_565_35

92. Glycine betaine transport via ABC system
   ATP [cytosol] + Glycine betaine [extracellular space] + H2O [cytosol] => ADP [cytosol] + Glycine betaine [cytosol] + H+ [cytosol] + Phosphate [cytosol]
   Genes: k141_144_17 or (k141_144_17 and k141_144_18) or (k141_144_18 and k141_71_4) or (k141_678_12 and k141_678_13) or (k141_71_1 and k141_71_2 and k141_71_3 and k141_71_4)

93. Sn-Glycerol 3-phosphate transport via ABC system, EC 3.6.3.20
   ATP [cytosol] + Glycerol 3-phosphate [extracellular space] + H2O [cytosol] => ADP [cytosol] + Glycerol 3-phosphate [cytosol] + H+ [cytosol] + Phosphate [cytosol]
   Genes: (k141_693_8 and k141_91_12) or (k141_492_1 and k141_693_8 and k141_693_9)

94. Gly-Cys ABC transporters
   ATP [cytosol] + Gly-Cys [extracellular space] + H2O [cytosol] => ADP [cytosol] + Gly-Cys [cytosol] + Phosphate [cytosol]
   Genes: k141_80_25

95. Dipeptide transport via ABC system gly-gln
   ATP [cytosol] + Gly-Gln [extracellular space] + H2O [cytosol] => ADP [cytosol] + Gly-Gln [cytosol] + H+ [cytosol] + Phosphate [cytosol]
   Genes: k141_80_25

96. Tripeptide transport
   ATP [cytosol] + Glycine-glycine-glutamine tripeptide [extracellular space] + H2O [cytosol] => ADP [cytosol] + Glycine-glycine-glutamine tripeptide [cytosol] + H+ [cytosol] + Phosphate [cytosol]
   Genes: k141_80_25

97. Gly-Leu ABC transporters
   ATP [cytosol] + Gly-Leu [extracellular space] + H2O [cytosol] => ADP [cytosol] + Gly-Leu [cytosol] + Phosphate [cytosol]
   Genes: k141_80_25

98. Dipeptide transport via ABC system gly-met
   ATP [cytosol] + Gly-Met [extracellular space] + H2O [cytosol] => ADP [cytosol] + Gly-Met [cytosol] + H+ [cytosol] + Phosphate [cytosol]
   Genes: k141_80_25

99. Gly-Phe ABC transporters
   ATP [cytosol] + Gly-Phe [extracellular space] + H2O [cytosol] => ADP [cytosol] + Gly-Phe [cytosol] + Phosphate [cytosol]
   Genes: k141_80_25

100. Gly-Try ABC transporters
   ATP [cytosol] + Gly-Tyr [extracellular space] + H2O [cytosol] => ADP [cytosol] + Gly-Tyr [cytosol] + Phosphate [cytosol]
   Genes: k141_80_25

101. Glycine transport via ABC system
   ATP [cytosol] + Glycine [periplasm] + H2O [cytosol] => ADP [cytosol] + Glycine [cytosol] + H+ [cytosol] + Phosphate [cytosol]
   Genes: (k141_283_16 and k141_511_35) or (k141_565_4 and k141_565_5 and k141_565_6 and k141_565_7)

102. Glutathione transport
   ATP [cytosol] + Reduced glutathione [extracellular space] + H2O [cytosol] => ADP [cytosol] + Reduced glutathione [cytosol] + H+ [cytosol] + Phosphate [cytosol]
   Genes: k141_144_9 or k141_814_41 or (k141_144_9 and k141_814_43) or (k141_511_35 and k141_717_10)

103. H2s transport (diffusion)
   Hydrogen sulfide [cytosol] <=> Hydrogen sulfide [extracellular space]
   Genes: none (spontaneous)

104. Bicarbonate transport via ABC
   ATP [cytosol] + H2O [cytosol] + Bicarbonate [extracellular space] => ADP [cytosol] + H+ [cytosol] + Bicarbonate [cytosol] + Phosphate [cytosol]
   Genes: k141_144_13

105. Heme transport via ABC system, EC 3.6.3.41
   ATP [cytosol] + H2O [cytosol] + Protoheme [extracellular space] => ADP [cytosol] + H+ [cytosol] + Protoheme [cytosol] + Phosphate [cytosol]
   Genes: k141_463_7

106. Hexanesulfonate transport via ABC system
   ATP [cytosol] + H2O [cytosol] + Hexanesulfonate [extracellular space] => ADP [cytosol] + H+ [cytosol] + Hexanesulfonate [cytosol] + Phosphate [cytosol]
   Genes: k141_144_13

107. L-histidine transport via ABC system, EC 3.6.3.21
   ATP [cytosol] + H2O [cytosol] + L-Histidine [extracellular space] => ADP [cytosol] + H+ [cytosol] + L-Histidine [cytosol] + Phosphate [cytosol]
   Genes: k141_351_26 or k141_511_34 or k141_511_35 or k141_717_10 or k141_80_17 or k141_859_23 or k141_859_24

Subsystem: Transport